# Cardiolipin Biosynthesis CL(18:0/22:5(7Z,10Z,13Z,16Z,19Z)/14:0/18:4(6Z,9Z,12Z,15Z)) (SMP0213473)

Organism: Homo sapiens
Category: Metabolite Pathway / Metabolic

## Description
Cardiolipin (CL) is an important component of the inner mitochondrial membrane where it constitutes about 20% of the total lipid composition. It is essential for the optimal function of numerous enzymes that are involved in mitochondrial energy metabolism (Wikipedia). Cardiolipin biosynthesis occurs mainly in the mitochondria, but there also exists an alternative synthesis route for CDP-diacylglycerol that takes place in the endoplasmic reticulum. This second route may supplement this pathway. All membrane-localized enzymes are coloured dark green in the image. First, dihydroxyacetone phosphate (or glycerone phosphate) from glycolysis is used by the cytosolic enzyme glycerol-3-phosphate dehydrogenase [NAD(+)] to synthesize sn-glycerol 3-phosphate. Second, the mitochondrial outer membrane enzyme glycerol-3-phosphate acyltransferase esterifies an acyl-group to the sn-1 position of sn-glycerol 3-phosphate to form 1-acyl-sn-glycerol 3-phosphate (lysophosphatidic acid or LPA). Third, the enzyme 1-acyl-sn-glycerol-3-phosphate acyltransferase converts LPA into phosphatidic acid (PA or 1,2-diacyl-sn-glycerol 3-phosphate) by esterifying an acyl-group to the sn-2 position of the glycerol backbone. PA is then transferred to the inner mitochondrial membrane to continue cardiolipin synthesis. Fourth, magnesium-dependent phosphatidate cytidylyltransferase catalyzes the conversion of PA into CDP-diacylglycerol. Fifth, CDP-diacylglycerol--glycerol-3-phosphate 3-phosphatidyltransferase synthesizes phosphatidylglycerophosphate (PGP). Sixth, phosphatidylglycerophosphatase and protein-tyrosine phosphatase dephosphorylates PGP to form phosphatidylglycerol (PG). Last, cardiolipin synthase catalyzes the synthesis of cardiolipin by transferring a phosphatidyl group from a second CDP-diacylglycerol to PG. It requires a divalent metal cation cofactor.

## Proteins
Glycerol-3-phosphate dehydrogenase [NAD(+)], cytoplasmic (GPD1, P21695); 1-Acyl-sn-glycerol-3-phosphate acyltransferase epsilon (AGPAT5, Q9NUQ2); Phosphatidate cytidylyltransferase 2 (CDS2, O95674); CDP-diacylglycerol--glycerol-3-phosphate 3-phosphatidyltransferase, mitochondrial (PGS1, Q32NB8); Phosphatidylglycerophosphatase and protein-tyrosine phosphatase 1 (PTPMT1, Q8WUK0); Cardiolipin synthase (CRLS1, Q9UJA2); Glycerol-3-phosphate acyltransferase

## Genes in the diagram
GPAM

## Metabolites
CDP-DG(18:0/22:5(7Z,10Z,13Z,16Z,19Z)); Clupanodonoyl-CoA; Coenzyme A; Cytidine monophosphate; Cytidine triphosphate; Dihydroxyacetone phosphate; Glycerol 3-phosphate; Heptadecanoyl-CoA; Hydrogen Ion; LysoPA(18:0/0:0); NAD; NADH; PA(18:0/22:5(7Z,10Z,13Z,16Z,19Z)); PG(16:0/16:0); PGP(18:0/22:5(7Z,10Z,13Z,16Z,19Z)); Phosphate; Pyrophosphate; Water

## Reactions among these elements
1. Dihydroxyacetone phosphate + NADH => Glycerol 3-phosphate + NAD; catalysed by Glycerol-3-phosphate dehydrogenase [NAD(+)], cytoplasmic (GPD1)
2. LysoPA(18:0/0:0) + Clupanodonoyl-CoA => PA(18:0/22:5(7Z,10Z,13Z,16Z,19Z)) + Coenzyme A; catalysed by 1-Acyl-sn-glycerol-3-phosphate acyltransferase epsilon (AGPAT5)
3. Cytidine triphosphate + PA(18:0/22:5(7Z,10Z,13Z,16Z,19Z)) => Pyrophosphate + CDP-DG(18:0/22:5(7Z,10Z,13Z,16Z,19Z)); catalysed by Phosphatidate cytidylyltransferase 2 (CDS2)
4. CDP-DG(18:0/22:5(7Z,10Z,13Z,16Z,19Z)) + Glycerol 3-phosphate => PGP(18:0/22:5(7Z,10Z,13Z,16Z,19Z)) + Cytidine monophosphate; catalysed by CDP-diacylglycerol--glycerol-3-phosphate 3-phosphatidyltransferase, mitochondrial (PGS1)

## References
PMID 16678169, PMID 21173190, PMID 22409430, PMID 16460752, PMID 24549054, PMID 7772607, PMID 14702039, PMID 17974005